Tyrosine, Tryptophan, and Phenylalanine Metabolism in an organism or community that the file does not name
Subsystem of ModelinRefCondition_4hpro_LT (SystemsBioinformatics/cbmpy), a genome-scale metabolic model of an organism or community that the file does not name. It holds 19 reactions.
The model file names no subsystems; reactions are grouped by the subsystem or pathway that their identifiers have in BiGG, VMH, KEGG or MetaCyc, so a group may be only a fragment of its pathway.

reaction | equation | compartment | EC | gene rule | PMID
tyrosine transaminase | 2-Oxoglutarate + L-Tyrosine ⇌ 3-(4-Hydroxyphenyl)pyruvate + L-Glutamate | cytosol | 2.6.1.1, 2.6.1.5, 2.6.1.57 | - | -
phenylalanine transaminase | 2-Oxoglutarate + L-Phenylalanine ⇌ L-Glutamate + Phenylpyruvate | cytosol | 2.6.1.1, 2.6.1.5, 2.6.1.57 | - | -
shikimate kinase | ATP + Shikimate → ADP + H+ + Shikimate 5-phosphate | cytosol | 2.7.1.71 | - | -
chorismate synthase | 5-O-(1-Carboxyvinyl)-3-phosphoshikimate → Phosphate + chorismate | cytosol | 4.2.3.5 | - | -
anthranilate synthase | L-Glutamine + chorismate → H+ + L-Glutamate + Pyruvate + Anthranilate | cytosol | 4.1.3.27 | - | -
anthranilate phosphoribosyltransferase | 5-Phospho-alpha-D-ribose 1-diphosphate + Anthranilate → Diphosphate + N-(5-Phospho-D-ribosyl)anthranilate | cytosol | 2.4.2.18 | - | -
phosphoribosylanthranilate isomerase (irreversible) | N-(5-Phospho-D-ribosyl)anthranilate → 1-(2-Carboxyphenylamino)-1-deoxy-D-ribulose 5-phosphate | cytosol | 5.3.1.24 | - | -
indole-3-glycerol-phosphate synthase | H+ + 1-(2-Carboxyphenylamino)-1-deoxy-D-ribulose 5-phosphate → CO2 + H2O + C'-(3-Indolyl)-glycerol 3-phosphate | cytosol | 4.1.1.48 | - | -
Tryptophan synthase (indoleglycerol phosphate) | C'-(3-Indolyl)-glycerol 3-phosphate → Glyceraldehyde 3-phosphate + Indole | cytosol | 4.1.2.8, 4.2.1.20 | - | -
Tryptophan synthase (indole) | Indole + L-Serine ⇌ L-Tryptophan + H2O | cytosol | 4.2.1.122, 4.2.1.20 | - | -
tryptophan synthase (indoleglycerol phosphate) | L-Serine + C'-(3-Indolyl)-glycerol 3-phosphate → H2O + Glyceraldehyde 3-phosphate + L-Tryptophan | cytosol | 4.2.1.20 | - | -
chorismate mutase | chorismate → Prephenate | cytosol | 5.4.99.5 | - | -
prephenate dehydratase | H+ + Prephenate → CO2 + H2O + Phenylpyruvate | cytosol | 4.2.1.51, 4.2.1.91 | - | -
prephenate dehydrogenase | NAD+ + Prephenate → NADH + 3-(4-Hydroxyphenyl)pyruvate + CO2 | cytosol | 1.3.1.12 | - | -
amidase | H2O + Indole-3-acetamide → Ammonium + Indole-3-acetate | cytosol | 3.5.1.4 | - | -
amidase | H2O + 2-Phenylacetamide → Ammonium + Phenylacetic acid | cytosol | 3.5.1.11, 3.5.1.4 | - | -
3-deoxy-D-arabino-heptulosonate 7-phosphate synthetase | H2O + D-Erythrose 4-phosphate + Phosphoenolpyruvate → Phosphate + 2-Dehydro-3-deoxy-D-arabino-heptonate 7-phosphate | cytosol | 2.5.1.54 | - | -
3-dehydroquinate synthase | 2-Dehydro-3-deoxy-D-arabino-heptonate 7-phosphate → Phosphate + 3-Dehydroquinate | cytosol | 4.2.3.4 | - | -
3-dehydroquinate dehydratase, irreversible | 3-Dehydroquinate → H2O + 3-Dehydroshikimate | cytosol | 4.2.1.10 | - | -